# Degradation of aromatic compounds - Alteromonas mediterranea MED64
KEGG pathway amag01220
Organism: Alteromonas mediterranea MED64 (Prokaryotes > Bacteria > other Gammaproteobacteria > Alteromonas)
Genes are placed on KEGG's reference pathway by orthology. The organism may not use every step.
Class: Pathway map

Microorganisms are known to be capable of degrading diverse chemical substances including man-made chemicals in the environment that are mostly aromatic compounds. This diagram illustrates combination patterns of reaction modules for biodegradation of aromatic compounds, consisting of three main types of ring dihydroxylation modules, followed by meta- or ortho-cleavage modules, together with an optional preprocessing module for converting methyl group to carboxyl group on the aromatic ring.

## Reactions
  2-Hydroxy-2,4-pentadienoate => 4-Hydroxy-2-oxopentanoate. 2-Hydroxy-2,4-pentadienoate + H2O <=> 4-Hydroxy-2-oxopentanoate (R02601, EC 4.2.1.80). Catalysed by 2-keto-4-pentenoate hydratase: I533_15630.
  4-Hydroxy-2-oxopentanoate => Pyruvate + Acetaldehyde. Acetaldehyde + Pyruvate <=> 4-Hydroxy-2-oxopentanoate (R00750, EC 4.1.3.39). Catalysed by 4-hydroxy 2-oxovalerate aldolase: I533_16590, I533_16700.
  2-Carboxy-2,5-dihydro-5-oxofuran-2-acetate => 2-Oxo-2,3-dihydrofuran-5-acetate. 2-Carboxy-2,5-dihydro-5-oxofuran-2-acetate <=> 2-Oxo-2,3-dihydrofuran-5-acetate + CO2 (R03470, EC 4.1.1.44). Catalysed by 4-carboxymuconolactone decarboxylase: I533_11015.
  Phenol => 4-Hydroxybenzoate. 4-Hydroxybenzoate <=> Phenol + CO2 (R01238, EC 4.1.1.61). Catalysed by flavin prenyltransferase: I533_00960.
  1-Hydroxymethylnaphthalene => 1-Naphthaldehyde. 1-Hydroxymethylnaphthalene + NAD+ <=> 1-Naphthaldehyde + NADH + H+ (R06917, EC 1.1.1.1). Catalysed by S-(hydroxymethyl)glutathione dehydrogenase / alcohol dehydrogenase: I533_14555.
  (2-Naphthyl)methanol => 2-Naphthaldehyde. (2-Naphthyl)methanol + NAD+ <=> 2-Naphthaldehyde + NADH + H+ (R06927, EC 1.1.1.1). Catalysed by S-(hydroxymethyl)glutathione dehydrogenase / alcohol dehydrogenase: I533_14555.
